One subsystem of AGORA2 Escherichia coli KTE121, a genome-scale metabolic model of Escherichia coli KTE121, version 2.01: 5 reactions and 2 genes.

reaction | equation | compartment | EC | gene rule | PMID
GD1b synthase | CMP-N-acetyl-beta-neuraminate(2-) + ganglioside GM1 ⇌ CMP + GD1b + H+ | cytosol | - | A1Y9_RS01655 | -
GD2 synthase | N-Acetyl-D-galactosaminyl-1,4-beta-N-acetylneuraminyl-2,3-alpha-D- galactosyl-1,4-beta-D-glucosylceramide + CMP-N-acetyl-beta-neuraminate(2-) ⇌ CMP + GD2 + H+ | cytosol | - | A1Y9_RS01655 | -
GQ1 synthase | CMP-N-acetyl-beta-neuraminate(2-) + GT1a ⇌ CMP + GQ1 + H+ | cytosol | - | A1Y9_RS01655 | -
GT1b synthase | CMP-N-acetyl-beta-neuraminate(2-) + N-acetylneuraminosyl-D-galactosyl-N-acetyl-D-galactosaminyl-(N-acetylneuraminosyl)-D-galactosyl-D-glucosylceramide dianion ⇌ CMP + GT1b + H+ | cytosol | - | A1Y9_RS01655 | -
Sialidase, Cytosol (Neu2) | GT1b + H2O → N-acetylneuraminate + GD1b | cytosol | - | WP_023063648.1 | -

Subsystem: O-glycan degradation